Amino sugar and nucleotide sugar metabolism - Dehalococcoides mccartyi CG1
KEGG pathway dmx00520
Organism: Dehalococcoides mccartyi CG1 (Prokaryotes > Bacteria > Chloroflexota > Dehalococcoides)
The steps and any description are KEGG's general ones. This genome's genes are matched to them by orthology.
Class: Metabolism > Glycan biosynthesis and metabolism

[UDP-GlcNAc biosynthesis, prokaryotes, Fru-6P => UDP-GlcNAc (module M00909, complete in this genome)]
(1) D-Fructose 6-phosphate => D-Glucosamine 6-phosphate. L-Glutamine + D-Fructose 6-phosphate <=> L-Glutamate + D-Glucosamine 6-phosphate (R00768, EC 2.6.1.16). Catalysed by glutamine---fructose-6-phosphate transaminase (isomerizing): X792_02575.
(2) D-Glucosamine 6-phosphate <=> alpha-D-Glucosamine 1-phosphate. alpha-D-Glucosamine 1-phosphate <=> D-Glucosamine 6-phosphate (R02060, EC 5.4.2.10). Catalysed by phosphoglucosamine mutase: X792_02560.
(3) alpha-D-Glucosamine 1-phosphate => N-Acetyl-alpha-D-glucosamine 1-phosphate. Acetyl-CoA + alpha-D-Glucosamine 1-phosphate <=> CoA + N-Acetyl-alpha-D-glucosamine 1-phosphate (R05332, EC 2.3.1.157). Catalysed by bifunctional UDP-N-acetylglucosamine pyrophosphorylase / glucosamine-1-phosphate N-acetyltransferase: X792_02565.
(4) N-Acetyl-alpha-D-glucosamine 1-phosphate => UDP-N-acetyl-alpha-D-glucosamine. UTP + N-Acetyl-alpha-D-glucosamine 1-phosphate <=> Diphosphate + UDP-N-acetyl-alpha-D-glucosamine (R00416, EC 2.7.7.23). Catalysed by bifunctional UDP-N-acetylglucosamine pyrophosphorylase / glucosamine-1-phosphate N-acetyltransferase: X792_02565.

[GDP-Man biosynthesis, Fru-6P => GDP-Man (module M01000, partly present)]
(1) D-Fructose 6-phosphate <=> D-Mannose 6-phosphate. D-Mannose 6-phosphate <=> D-Fructose 6-phosphate (R00772, EC 5.3.1.8). Catalysed by glucose/mannose-6-phosphate isomerase: X792_02465.
(2) D-Mannose 6-phosphate <=> D-Mannose 1-phosphate. Reaction R01818. No gene is listed for this step.
(3) D-Mannose 1-phosphate <=> GDP-mannose. GTP + D-Mannose 1-phosphate <=> Diphosphate + GDP-mannose (R00885, EC 2.7.7.13). Catalysed by mannose-1-phosphate guanylyltransferase: X792_05550.

[Further reactions]
* alpha-D-Glucose => alpha-D-Glucose 6-phosphate. ATP + alpha-D-Glucose <=> ADP + alpha-D-Glucose 6-phosphate (R01786, EC 2.7.1.2). Catalysed by glucokinase: X792_00250.
* alpha-D-Glucose 6-phosphate <=> beta-D-Fructose 6-phosphate (R02740, EC 5.3.1.9). Catalysed by glucose/mannose-6-phosphate isomerase: X792_02465.
* alpha-D-Glucose 6-phosphate <=> D-Fructose 6-phosphate (R13199, EC 5.3.1.9). Catalysed by glucose/mannose-6-phosphate isomerase: X792_02465.

[Modules complete in this genome]
* UDP-GlcNAc biosynthesis, prokaryotes, Fru-6P => UDP-GlcNAc (M00909)
